THIAZOLE-SYN-GS1 in an organism or community that the file does not name
Subsystem of C_symbiosum (DriesClose/Validation-PaRMMoSaHN), a genome-scale metabolic model of an organism or community that the file does not name. It holds 4 reactions and 4 genes.

reaction | equation | compartment | EC | gene rule | PMID
rxn03909_c0: 1-Deoxy-D-xylulose-5-phosphate pyruvate-lyase (carboxylating) | H+ + Pyruvate + Glyceraldehyde3-phosphate → CO2 + 1-deoxy-D-xylulose5-phosphate | cytosol | 2.2.1.7, 4.1.3.37 | NOEMGP_07470 | -
rxn90017_c0: 2-iminoacetate synthase | NADPH + S-Adenosyl-L-methionine + L-Tyrosine → H+ + NADP + L-Methionine + 5'-Deoxyadenosine + p-Cresol + Iminoglycine | cytosol | 4.1.99.19 | NOEMGP_12470 | -
rxn25837_c0: RXN-9787 | L-Cysteine + a [ThiI sulfur-carrier protein]-L-cysteine → L-Alanine + a ThiI persulfide | cytosol | 2.8.1.7 | NOEMGP_18350 or NOEMGP_21755 | -
rxn25838_c0: RXN-9788 | 2 Reducedferredoxin + a ThiI persulfide + Adenylated-ThiS-Proteins → AMP + 2 Oxidizedferredoxin + a [ThiI sulfur-carrier protein]-L-cysteine + C-terminal Gly-NH-CH(2)-C(O)SH residue | cytosol | 2.8.1.7 | NOEMGP_18350 or NOEMGP_21755 | -